LLm2 (Chrats-Melkonian/mi_cheese): Oxidative Phosphorylation
Organism: an organism or community that the file does not name
19 reactions and 18 genes.
The model file names no subsystems; reactions are grouped by the subsystem or pathway that their identifiers have in BiGG, VMH, KEGG or MetaCyc, so a group may be only a fragment of its pathway.

1. ATP synthase (four protons for one ATP) (periplasm) (ATPS4rpp), EC 3.6.3.14
   ADP [cytosol] + Phosphate [cytosol] + 4 H+ [periplasm] => ATP [cytosol] + 3 H+ [cytosol] + H2O [cytosol]
   Genes: CHCC6086_ID_8_44

2. Calcium transport via ABC system (CA2abc), EC 3.6.3.8
   ATP [cytosol] + H2O [cytosol] + Calcium [extracellular space] => ADP [cytosol] + Calcium [cytosol] + H+ [cytosol] + Phosphate [cytosol]
   Genes: CHCC6086_ID_11_380 or CHCC6086_ID_6_193

3. Glycerol-3-phosphate dehydrogenase (ubiquinone-8) (G3PD5)
   Glycerol 3-phosphate + Ubiquinone-8 => Dihydroxyacetone phosphate + Ubiquinol-8  (cytosol)
   Genes: CHCC6086_ID_11_239

4. L-Lactate dehydrogenase (ubiquinone) (L_LACD2), EC 1.1.2.3
   L-Lactate + Ubiquinone-8 => Pyruvate + Ubiquinol-8  (cytosol)
   Genes: CHCC6086_ID_16_7 and CHCC6086_ID_16_8 and CHCC6086_ID_16_9

5. Pyruvate oxidase (POX)
   H2O + Pyruvate + Ubiquinone-8 => Acetate + CO2 + Ubiquinol-8  (cytosol)
   Genes: CHCC6086_ID_1_156

6. NADH dehydrogenase (ubiquinone-8 ) (NADH5)
   H+ + NADH + Ubiquinone-8 => NAD+ + Ubiquinol-8  (cytosol)
   Genes: CHCC6086_ID_23_27 and CHCC6086_ID_29_5

7. NADPH Quinone Reductase (Ubiquinone-8) (NADPHQR2)
   H+ + NADPH + Ubiquinone-8 => NADP+ + Ubiquinol-8  (cytosol)
   Genes: CHCC6086_ID_2_98

8. NAD transhydrogenase (NADTRHD), EC 1.6.1.3
   NAD+ + NADPH => NADH + NADP+  (cytosol)
   Genes: CHCC6086_ID_24_3

9. Thioredoxin reductase (NADPH) (TRDR), EC 1.8.1.9
   H+ + NADPH + Oxidized thioredoxin => NADP+ + Reduced thioredoxin  (cytosol)
   Genes: CHCC6086_ID_15_112 or CHCC6086_ID_15_64 or CHCC6086_ID_19_79 or CHCC6086_ID_19_82 or CHCC6086_ID_3_79

10. Cytochrome oxidase bd (menaquinol-8: 2 protons) (periplasm) (CYTBD2pp)
   2 H+ [cytosol] + Menaquinol 8 [cytosol] + 0.5 O2 [cytosol] => H2O [cytosol] + Menaquinone 8 [cytosol] + 2 H+ [periplasm]
   Genes: CHCC6086_ID_6_81

11. Formate Dehydrogenase (menaquinone-8: 2 protons) (FDH3), EC 1.2.2.1
   Formate [cytosol] + 3 H+ [cytosol] + Menaquinone 8 [cytosol] => CO2 [cytosol] + Menaquinol 8 [cytosol] + 2 H+ [extracellular space]

12. Glycerol-3-phosphate dehydrogenase (menaquinone-8) (G3PD6)
   Glycerol 3-phosphate + Menaquinone 8 => Dihydroxyacetone phosphate + Menaquinol 8  (cytosol)
   Genes: CHCC6086_ID_11_239

13. L-Lactate dehydrogenase (menaquinone) (L_LACD3), EC 1.1.2.3
   L-Lactate + Menaquinone 8 => Menaquinol 8 + Pyruvate  (cytosol)
   Genes: CHCC6086_ID_16_7 and CHCC6086_ID_16_8 and CHCC6086_ID_16_9

14. NADH dehydrogenase (menaquinone-8 & 0 protons) (NADH10)
   H+ + Menaquinone 8 + NADH => Menaquinol 8 + NAD+  (cytosol)
   Genes: CHCC6086_ID_23_27 and CHCC6086_ID_29_5

15. NADH dehydrogenase (menaquinone-8 & 2 protons) (NADH7), EC 1.6.5.3
   3 H+ [cytosol] + Menaquinone 8 [cytosol] + NADH [cytosol] => Menaquinol 8 [cytosol] + NAD+ [cytosol] + 2 H+ [extracellular space]
   Genes: CHCC6086_ID_23_27 and CHCC6086_ID_29_5

16. Glycerol-3-phosphate dehydrogenase (demethylmenaquinone-8) (G3PD7), EC 1.1.99.5
   2-Demethylmenaquinone 8 + Glycerol 3-phosphate => 2-Demethylmenaquinol 8 + Dihydroxyacetone phosphate  (cytosol)
   Genes: CHCC6086_ID_11_239

17. Tetrathionate Dehydrogenase Demethylmenaquinol 8 periplasm (TETDHpp2)
   2-Demethylmenaquinol 8 [cytosol] + Tetrathionate [periplasm] => 2-Demethylmenaquinone 8 [cytosol] + 2 H+ [periplasm] + 2 Thiosulfate [periplasm]

18. NADH dehydrogenase (demethylmenaquinone-8 & 2.8 protons) (NADH8), EC 1.6.5.3
   2-Demethylmenaquinone 8 [cytosol] + 3.8 H+ [cytosol] + NADH [cytosol] => 2-Demethylmenaquinol 8 [cytosol] + NAD+ [cytosol] + 2.8 H+ [extracellular space]
   Genes: CHCC6086_ID_23_27 and CHCC6086_ID_29_5

19. NADH dehydrogenase (demethylmenaquinone-8 & 0 protons) (NADH9)
   2-Demethylmenaquinone 8 + H+ + NADH => 2-Demethylmenaquinol 8 + NAD+  (cytosol)
   Genes: CHCC6086_ID_23_27 and CHCC6086_ID_29_5